Path2Models BMID000000142159: D-Alanine metabolism
Organism: Listeria monocytogenes SLCC2479
4 reactions and 5 genes.
The model assigns no subsystems; reactions are grouped by the KEGG pathway of their KEGG reaction, so a group may be only a fragment of its pathway. Arrows are two-way because the pipeline did not curate directions.

reaction | equation | compartment | EC | gene rule | PMID
D-alanine:D-alanine ligase (ADP-forming) | H(+) + D-alanyl-D-alanine + ADP + phosphate <=> 2 D-alanine zwitterion + ATP | intracellular | 6.3.2.4 | LMOSLCC2479_0864 | -
D-Alanine:2-oxoglutarate aminotransferase | pyruvate + D-glutamate <=> D-alanine zwitterion + 2-oxoglutarate | intracellular | 2.6.1.21 | LMOSLCC2479_1682 | -
alanine racemase | D-alanine zwitterion <=> L-alanine zwitterion | intracellular | 5.1.1.1 | LMOSLCC2479_0896 | -
D-Alanine:poly(ribitol phosphate) ligase (AMP-forming) | H(+) + diphosphate(3-) + AMP + O-D-alanyl-poly(ribitol phosphate) <=> D-alanine zwitterion + poly(ribitol phosphate) + ATP | intracellular | 6.1.1.13 | LMOSLCC2479_0984 or LMOSLCC2479_0986 | -

Genes: LMOSLCC2479_0864, LMOSLCC2479_1682, LMOSLCC2479_0896, LMOSLCC2479_0984, LMOSLCC2479_0986